Sphingolipid metabolism in Yarrowia lipolytica CLIB122
Subsystem of iYali4_corr (SysBioChalmers/Yarrowia_Multifactor), a genome-scale metabolic model of Yarrowia lipolytica CLIB122. It holds 87 reactions and 11 genes.

- H2O[mi] + inositol-P-ceramide A (C24)[mi] -> 1D-myo-inositol 3-phosphate[mi] + ceramide-1-(C24)[mi]. IPS phospholipase C, encoded by YALI0D18458g.
- H2O[mi] + inositol-P-ceramide A (C26)[mi] -> 1D-myo-inositol 3-phosphate[mi] + ceramide-1-(C26)[mi]. IPS phospholipase C, encoded by YALI0D18458g.
- H2O[mi] + inositol-P-ceramide B' (C24)[mi] -> 1D-myo-inositol 3-phosphate[mi] + ceramide-2'-(C24)[mi]. IPS phospholipase C, encoded by YALI0D18458g.
- H2O[mi] + inositol-P-ceramide B' (C26)[mi] -> 1D-myo-inositol 3-phosphate[mi] + ceramide-2'-(C26)[mi]. IPS phospholipase C, encoded by YALI0D18458g.
- H2O[mi] + inositol-P-ceramide B (C24)[mi] -> 1D-myo-inositol 3-phosphate[mi] + ceramide-2-(C24)[mi]. IPS phospholipase C, encoded by YALI0D18458g.
- H2O[mi] + inositol-P-ceramide B (C26)[mi] -> 1D-myo-inositol 3-phosphate[mi] + ceramide-2-(C26)[mi]. IPS phospholipase C, encoded by YALI0D18458g.
- H2O[mi] + inositol-P-ceramide C (C24)[mi] -> 1D-myo-inositol 3-phosphate[mi] + ceramide-3-(C24)[mi]. IPS phospholipase C, encoded by YALI0D18458g.
- H2O[mi] + inositol-P-ceramide C (C26)[mi] -> 1D-myo-inositol 3-phosphate[mi] + ceramide-3-(C26)[mi]. IPS phospholipase C, encoded by YALI0D18458g.
- H2O[mi] + inositol-P-ceramide D (C24)[mi] -> 1D-myo-inositol 3-phosphate[mi] + ceramide-4-(C24)[mi]. IPS phospholipase C, encoded by YALI0D18458g.
- H2O[mi] + inositol-P-ceramide D (C26)[mi] -> 1D-myo-inositol 3-phosphate[mi] + ceramide-4-(C26)[mi]. IPS phospholipase C, encoded by YALI0D18458g.
- H2O[mi] + mannosylinositol phosphorylceramide A (C24)[mi] -> ceramide-1-(C24)[mi] + mannose-1D-myo-inositol 1-phosphate[mi]. IPS phospholipase C, encoded by YALI0D18458g.
- H2O[mi] + mannosylinositol phosphorylceramide A (C26)[mi] -> ceramide-1-(C26)[mi] + mannose-1D-myo-inositol 1-phosphate[mi]. IPS phospholipase C, encoded by YALI0D18458g.
- H2O[mi] + mannosylinositol phosphorylceramide B' (C24)[mi] -> ceramide-2'-(C24)[mi] + mannose-1D-myo-inositol 1-phosphate[mi]. IPS phospholipase C, encoded by YALI0D18458g.
- H2O[mi] + mannosylinositol phosphorylceramide B' (C26)[mi] -> ceramide-2'-(C26)[mi] + mannose-1D-myo-inositol 1-phosphate[mi]. IPS phospholipase C, encoded by YALI0D18458g.
- H2O[mi] + mannosylinositol phosphorylceramide B (C24)[mi] -> ceramide-2-(C24)[mi] + mannose-1D-myo-inositol 1-phosphate[mi]. IPS phospholipase C, encoded by YALI0D18458g.
- H2O[mi] + mannosylinositol phosphorylceramide B (C26)[mi] -> ceramide-2-(C26)[mi] + mannose-1D-myo-inositol 1-phosphate[mi]. IPS phospholipase C, encoded by YALI0D18458g.
- H2O[mi] + mannosylinositol phosphorylceramide C (C24)[mi] -> ceramide-3-(C24)[mi] + mannose-1D-myo-inositol 1-phosphate[mi]. IPS phospholipase C, encoded by YALI0D18458g.
- H2O[mi] + mannosylinositol phosphorylceramide C (C26)[mi] -> ceramide-3-(C26)[mi] + mannose-1D-myo-inositol 1-phosphate[mi]. IPS phospholipase C, encoded by YALI0D18458g.
- H2O[mi] + mannosylinositol phosphorylceramide D (C24)[mi] -> ceramide-4-(C24)[mi] + mannose-1D-myo-inositol 1-phosphate[mi]. IPS phospholipase C, encoded by YALI0D18458g.
- H2O[mi] + mannosylinositol phosphorylceramide D (C26)[mi] -> ceramide-4-(C26)[mi] + mannose-1D-myo-inositol 1-phosphate[mi]. IPS phospholipase C, encoded by YALI0D18458g.
- H2O[mi] + inositol phosphomannosylinositol phosphoceramide A (C24)[mi] -> ceramide-1-(C24)[mi] + mannose-(1D-myo-inositol 1-phosphate)2[mi]. IPS phospholipase C, encoded by YALI0D18458g.
- H2O[mi] + inositol phosphomannosylinositol phosphoceramide A (C26)[mi] -> ceramide-1-(C26)[mi] + mannose-(1D-myo-inositol 1-phosphate)2[mi]. IPS phospholipase C, encoded by YALI0D18458g.
- H2O[mi] + inositol phosphomannosylinositol phosphoceramide B' (C24)[mi] -> ceramide-2'-(C24)[mi] + mannose-(1D-myo-inositol 1-phosphate)2[mi]. IPS phospholipase C, encoded by YALI0D18458g.
- H2O[mi] + inositol phosphomannosylinositol phosphoceramide B' (C26)[mi] -> ceramide-2'-(C26)[mi] + mannose-(1D-myo-inositol 1-phosphate)2[mi]. IPS phospholipase C, encoded by YALI0D18458g.
- H2O[mi] + inositol phosphomannosylinositol phosphoceramide B (C24)[mi] -> ceramide-2-(C24)[mi] + mannose-(1D-myo-inositol 1-phosphate)2[mi]. IPS phospholipase C, encoded by YALI0D18458g.
- H2O[mi] + inositol phosphomannosylinositol phosphoceramide B (C26)[mi] -> ceramide-2-(C26)[mi] + mannose-(1D-myo-inositol 1-phosphate)2[mi]. IPS phospholipase C, encoded by YALI0D18458g.
- H2O[mi] + inositol phosphomannosylinositol phosphoceramide C (C24)[mi] -> ceramide-3-(C24)[mi] + mannose-(1D-myo-inositol 1-phosphate)2[mi]. IPS phospholipase C, encoded by YALI0D18458g.
- H2O[mi] + inositol phosphomannosylinositol phosphoceramide C (C26)[mi] -> ceramide-3-(C26)[mi] + mannose-(1D-myo-inositol 1-phosphate)2[mi]. IPS phospholipase C, encoded by YALI0D18458g.
- H2O[mi] + inositol phosphomannosylinositol phosphoceramide D (C24)[mi] -> ceramide-4-(C24)[mi] + mannose-(1D-myo-inositol 1-phosphate)2[mi]. IPS phospholipase C, encoded by YALI0D18458g.
- H2O[mi] + inositol phosphomannosylinositol phosphoceramide D (C26)[mi] -> ceramide-4-(C26)[mi] + mannose-(1D-myo-inositol 1-phosphate)2[mi]. IPS phospholipase C, encoded by YALI0D18458g.
- palmitoyl-CoA[er] + L-serine[er] -> 3-ketosphinganine[er] + coenzyme A[er] + carbon dioxide[er]. serine palmitotransferase, encoded by YALI0C03179g and YALI0F15345g.
- 3-ketosphinganine[er] + 2 H+_p+1[er] + NADPH[er] -> NADP(+)[er] + sphinganine[er]. 3-dehydrosphinganine reductase, encoded by YALI0B17688g.
- sphinganine[er] + tetracosanoyl-CoA[er] -> H+_p+1[er] + coenzyme A[er] + ceramide-1-(C24)[er]. ceramide-1 synthase (24C), encoded by YALI0F06424g.
- H+_p+1[er] + NADPH[er] + ceramide-1-(C24)[er] + oxygen[er] -> NADP(+)[er] + ceramide-2-(C24)[er] + H2O[er]. ceramide-1 hydroxylase (24C), encoded by YALI0E17347g.
- H+_p+1[er] + NADPH[er] + oxygen[er] + ceramide-2-(C24)[er] -> NADP(+)[er] + H2O[er] + ceramide-3-(C24)[er]. ceramide-3 synthase (24C), encoded by YALI0F12749g.
- H2O[er] + mannosylinositol phosphorylceramide A (C24)[er] -> ceramide-1-(C24)[er] + mannose-1D-myo-inositol 1-phosphate[er]. IPS phospholipase C, encoded by YALI0D18458g.
- H+_p+1[er] + NADPH[er] + ceramide-1-(C24)[er] + oxygen[er] -> NADP(+)[er] + H2O[er] + ceramide-2'-(C24)[er]. ceramide-1 hydroxylase (24C), encoded by YALI0F12749g.
- H2O[er] + mannosylinositol phosphorylceramide A (C26)[er] -> ceramide-1-(C26)[er] + mannose-1D-myo-inositol 1-phosphate[er]. IPS phospholipase C, encoded by YALI0D18458g.
- H+_p+1[er] + NADPH[er] + oxygen[er] + ceramide-1-(C26)[er] -> NADP(+)[er] + H2O[er] + ceramide-2-(C26)[er]. ceramide-1 hydroxylase (26C), encoded by YALI0E17347g.
- H2O[er] + mannosylinositol phosphorylceramide B' (C24)[er] -> ceramide-2'-(C24)[er] + mannose-1D-myo-inositol 1-phosphate[er]. IPS phospholipase C, encoded by YALI0D18458g.
- H2O[er] + mannosylinositol phosphorylceramide B' (C26)[er] -> ceramide-2'-(C26)[er] + mannose-1D-myo-inositol 1-phosphate[er]. IPS phospholipase C, encoded by YALI0D18458g.
- H2O[er] + mannosylinositol phosphorylceramide B (C24)[er] -> ceramide-2-(C24)[er] + mannose-1D-myo-inositol 1-phosphate[er]. IPS phospholipase C, encoded by YALI0D18458g.
- ceramide-2-(C24)[er] -> phytosphingosine[er] + lignoceric acid[er]. dihydroceramidase, encoded by YALI0D20262g.
- tetracosanoyl-CoA[er] + phytosphingosine[er] -> H+_p+1[er] + coenzyme A[er] + ceramide-2-(C24)[er]. ceramide-2 synthase (24C), encoded by YALI0F06424g.
- H+_p+1[er] + NADPH[er] + oxygen[er] + ceramide-1-(C26)[er] -> NADP(+)[er] + H2O[er] + ceramide-2'-(C26)[er]. ceramide-1 hydroxylase (26C), encoded by YALI0F12749g.
- H2O[er] + mannosylinositol phosphorylceramide B (C26)[er] -> ceramide-2-(C26)[er] + mannose-1D-myo-inositol 1-phosphate[er]. IPS phospholipase C, encoded by YALI0D18458g.
- H+_p+1[er] + NADPH[er] + oxygen[er] + ceramide-2-(C26)[er] -> NADP(+)[er] + H2O[er] + ceramide-3-(C26)[er]. ceramide-3 synthase (26C), encoded by YALI0F12749g.
- H2O[er] + mannosylinositol phosphorylceramide C (C24)[er] -> ceramide-3-(C24)[er] + mannose-1D-myo-inositol 1-phosphate[er]. IPS phospholipase C, encoded by YALI0D18458g.
- H+_p+1[er] + NADPH[er] + oxygen[er] + ceramide-3-(C24)[er] -> NADP(+)[er] + H2O[er] + ceramide-4-(C24)[er]. ceramide-4 synthase (24C), encoded by YALI0F12749g.
- H2O[er] + mannosylinositol phosphorylceramide C (C26)[er] -> ceramide-3-(C26)[er] + mannose-1D-myo-inositol 1-phosphate[er]. IPS phospholipase C, encoded by YALI0D18458g.
- H+_p+1[er] + NADPH[er] + oxygen[er] + ceramide-3-(C26)[er] -> NADP(+)[er] + H2O[er] + ceramide-4-(C26)[er]. ceramide-4 synthase (26C), encoded by YALI0F12749g.
- H2O[er] + mannosylinositol phosphorylceramide D (C24)[er] -> ceramide-4-(C24)[er] + mannose-1D-myo-inositol 1-phosphate[er]. IPS phospholipase C, encoded by YALI0D18458g.
- H2O[er] + mannosylinositol phosphorylceramide D (C26)[er] -> ceramide-4-(C26)[er] + mannose-1D-myo-inositol 1-phosphate[er]. IPS phospholipase C, encoded by YALI0D18458g.
- H2O[er] + inositol phosphomannosylinositol phosphoceramide A (C24)[er] -> ceramide-1-(C24)[er] + mannose-(1D-myo-inositol 1-phosphate)2[er]. IPS phospholipase C, encoded by YALI0D18458g.
- sphinganine[er] + lignoceric acid[er] <-> ceramide-1-(C24)[er]. dihydroceramidase, encoded by YALI0D20262g.
- H2O[er] + inositol phosphomannosylinositol phosphoceramide A (C26)[er] -> ceramide-1-(C26)[er] + mannose-(1D-myo-inositol 1-phosphate)2[er]. IPS phospholipase C, encoded by YALI0D18458g.
- sphinganine[er] + cerotic acid[er] <-> ceramide-1-(C26)[er]. dihydroceramidase, encoded by YALI0D20262g.
- H2O[er] + inositol phosphomannosylinositol phosphoceramide B' (C24)[er] -> ceramide-2'-(C24)[er] + mannose-(1D-myo-inositol 1-phosphate)2[er]. IPS phospholipase C, encoded by YALI0D18458g.
- H2O[er] + inositol phosphomannosylinositol phosphoceramide B' (C26)[er] -> ceramide-2'-(C26)[er] + mannose-(1D-myo-inositol 1-phosphate)2[er]. IPS phospholipase C, encoded by YALI0D18458g.
- H2O[er] + inositol phosphomannosylinositol phosphoceramide B (C24)[er] -> ceramide-2-(C24)[er] + mannose-(1D-myo-inositol 1-phosphate)2[er]. IPS phospholipase C, encoded by YALI0D18458g.
- H2O[er] + inositol phosphomannosylinositol phosphoceramide B (C26)[er] -> ceramide-2-(C26)[er] + mannose-(1D-myo-inositol 1-phosphate)2[er]. IPS phospholipase C, encoded by YALI0D18458g.
- ceramide-2-(C26)[er] -> phytosphingosine[er] + cerotic acid[er]. dihydroceramidase, encoded by YALI0D20262g.
- hexacosanoyl-CoA[er] + phytosphingosine[er] -> H+_p+1[er] + coenzyme A[er] + ceramide-2-(C26)[er]. ceramide-2 synthase (26C), encoded by YALI0F06424g.
- H+_p+1[er] + NADPH[er] + sphinganine[er] + oxygen[er] -> NADP(+)[er] + H2O[er] + phytosphingosine[er]. phytosphingosine synthesis, encoded by YALI0E17347g.
- H2O[er] + inositol phosphomannosylinositol phosphoceramide C (C24)[er] -> ceramide-3-(C24)[er] + mannose-(1D-myo-inositol 1-phosphate)2[er]. IPS phospholipase C, encoded by YALI0D18458g.
- H2O[er] + inositol phosphomannosylinositol phosphoceramide C (C26)[er] -> ceramide-3-(C26)[er] + mannose-(1D-myo-inositol 1-phosphate)2[er]. IPS phospholipase C, encoded by YALI0D18458g.
- H2O[er] + inositol phosphomannosylinositol phosphoceramide D (C24)[er] -> ceramide-4-(C24)[er] + mannose-(1D-myo-inositol 1-phosphate)2[er]. IPS phospholipase C, encoded by YALI0D18458g.
- H2O[er] + inositol phosphomannosylinositol phosphoceramide D (C26)[er] -> ceramide-4-(C26)[er] + mannose-(1D-myo-inositol 1-phosphate)2[er]. IPS phospholipase C, encoded by YALI0D18458g.
- H2O[er] + inositol-P-ceramide A (C24)[er] -> ceramide-1-(C24)[er] + 1D-myo-inositol 1-phosphate[er]. IPS phospholipase C, encoded by YALI0D18458g.
- H2O[er] + inositol-P-ceramide A (C26)[er] -> ceramide-1-(C26)[er] + 1D-myo-inositol 1-phosphate[er]. IPS phospholipase C, encoded by YALI0D18458g.
- H2O[er] + inositol-P-ceramide B' (C24)[er] -> ceramide-2'-(C24)[er] + 1D-myo-inositol 1-phosphate[er]. IPS phospholipase C, encoded by YALI0D18458g.
- H2O[er] + inositol-P-ceramide B' (C26)[er] -> ceramide-2'-(C26)[er] + 1D-myo-inositol 1-phosphate[er]. IPS phospholipase C, encoded by YALI0D18458g.
- H2O[er] + inositol-P-ceramide B (C24)[er] -> ceramide-2-(C24)[er] + 1D-myo-inositol 1-phosphate[er]. IPS phospholipase C, encoded by YALI0D18458g.
- H2O[er] + inositol-P-ceramide B (C26)[er] -> ceramide-2-(C26)[er] + 1D-myo-inositol 1-phosphate[er]. IPS phospholipase C, encoded by YALI0D18458g.
- H2O[er] + inositol-P-ceramide C (C24)[er] -> ceramide-3-(C24)[er] + 1D-myo-inositol 1-phosphate[er]. IPS phospholipase C, encoded by YALI0D18458g.
- H2O[er] + inositol-P-ceramide C (C26)[er] -> ceramide-3-(C26)[er] + 1D-myo-inositol 1-phosphate[er]. IPS phospholipase C, encoded by YALI0D18458g.
- H2O[er] + inositol-P-ceramide D (C24)[er] -> ceramide-4-(C24)[er] + 1D-myo-inositol 1-phosphate[er]. IPS phospholipase C, encoded by YALI0D18458g.
- H2O[er] + inositol-P-ceramide D (C26)[er] -> ceramide-4-(C26)[er] + 1D-myo-inositol 1-phosphate[er]. IPS phospholipase C, encoded by YALI0D18458g.
- H2O[er] + phytosphingosine 1-phosphate[er] -> phytosphingosine[er] + phosphate[er]. sphingoid base-phosphate phosphatase (phytosphingosine 1-phosphate), encoded by YALI0E21197g.
- phytosphingosine[er] + lignoceric acid[er] -> ceramide-2-(C24)[er]. phytoceramidase, encoded by YALI0D20262g.
- phytosphingosine[er] + cerotic acid[er] -> ceramide-2-(C26)[er]. phytoceramidase, encoded by YALI0D20262g.
- phytosphingosine[er] + ATP[er] -> H+_p+1[er] + phytosphingosine 1-phosphate[er] + ADP[er]. sphingolipid long chain base kinase (phytosphingosine), encoded by YALI0B11154g.
- phytosphingosine 1-phosphate[er] -> 2-hydroxyhexadecanal[er] + O-phosphoethanolamine[er]. Phytosphingosine phosphate lyase, encoded by YALI0E28237g.
- H2O[er] + sphinganine 1-phosphate[er] -> sphinganine[er] + phosphate[er]. sphingoid base-phosphate phosphatase (sphinganine 1-phosphatase), encoded by YALI0E21197g.
- sphinganine[er] + hexacosanoyl-CoA[er] -> H+_p+1[er] + coenzyme A[er] + ceramide-1-(C26)[er]. ceramide-1 synthase (26C), encoded by YALI0F06424g.
- sphinganine[er] + ATP[er] -> H+_p+1[er] + sphinganine 1-phosphate[er] + ADP[er]. sphingolipid long chain base kinase (sphinganine), encoded by YALI0B11154g.
- sphinganine 1-phosphate[er] -> O-phosphoethanolamine[er] + hexadecanal[er]. sphinganine phosphate lyase, encoded by YALI0E28237g.

Genes: YALI0B17688g, YALI0E17347g, YALI0F12749g, YALI0F06424g, YALI0D20262g, YALI0D18458g, YALI0E28237g, YALI0C03179g, YALI0F15345g, YALI0E21197g, YALI0B11154g